One subsystem of gapfilled_cpd00037_c0 (C-CoMP-STC/GEM-mit1002), a genome-scale metabolic model of an organism or community that the file does not name: 9 reactions and 7 genes.
The model file names no subsystems; reactions are grouped by the subsystem or pathway that their identifiers have in BiGG, VMH, KEGG or MetaCyc, so a group may be only a fragment of its pathway.

1. maltose glucohydrolase, EC 3.2.1.20
   H2O + Maltose → 2 D-Glucose  (cytosol)
   Genes: 2796

2. Amylomaltase (maltotetraose), EC 2.4.1.25, 2.4.1.8, 3.2.1.20
   Maltose + Maltotetraose ⇌ D-Glucose + Maltopentaose  (cytosol)
   Genes: 2317

3. Maltose:phosphate 1-beta-D-glucosyltransferase, EC 2.4.1.8
   Phosphate + Maltose ⇌ D-Glucose + beta-D-Glucose 1-phosphate  (cytosol)
   Genes: 1473

4. Amylomaltase (maltopentaose), EC 2.4.1.25, 2.4.1.8, 3.2.1.20
   Maltose + Maltopentaose ⇌ D-Glucose + Maltohexaose  (cytosol)
   Genes: 2317

5. Amylomaltase (maltotriose), EC 2.4.1.25, 2.4.1.8, 3.2.1.20
   Maltose + Amylotriose ⇌ D-Glucose + Maltotetraose  (cytosol)
   Genes: 2317

6. alpha,alpha-Trehalose glucohydrolase, EC 3.2.1.28
   H2O + TRHL ⇌ 2 D-Glucose  (cytosol)
   Genes: 340

7. beta-D-Glucose 1-phosphate 1,6-phosphomutase, EC 5.4.2.6
   beta-D-Glucose 1-phosphate ⇌ beta-D-Glucose 6-phosphate  (cytosol)

8. sucrose:phosphate alpha-D-glucosyltransferase, EC 2.4.1.7
   Phosphate + Sucrose ⇌ D-Fructose + Glucose-1-phosphate  (cytosol)
   Genes: 2422

9. ATP:alpha-D-glucose-1-phosphate adenylyltransferase, EC 2.7.7.27
   ATP + Glucose-1-phosphate → PPi + ADPglucose  (cytosol)
   Genes: 1597 or 968

Subsystem: Starch and sucrose metabolism